ML_bin_5_pep (JianfengLiu1/Biohydrogen_GEMs_iMeta): Cofactor and Prosthetic Group Biosynthesis
Organism: an organism or community that the file does not name
78 reactions and 45 genes.
The model file names no subsystems; reactions are grouped by the subsystem or pathway that their identifiers have in BiGG, VMH, KEGG or MetaCyc, so a group may be only a fragment of its pathway.

reaction | equation | compartment | EC | gene rule | PMID
ADCS: 4-amino-4-deoxychorismate synthase | Chorismate + L-Glutamine -> 4-amino-4-deoxychorismate + L-Glutamate | cytosol | 2.6.1.85 | ML_bin_5_GM001246 or ML_bin_5_GM001672 | -
ADCL: 4-aminobenzoate synthase | 4-amino-4-deoxychorismate -> 4-Aminobenzoate + H+ + Pyruvate | cytosol | 4.1.3.38 | ML_bin_5_GM001246 | -
DXPS: 1-deoxy-D-xylulose 5-phosphate synthase | Glyceraldehyde 3-phosphate + H+ + Pyruvate -> CO2 + 1-deoxy-D-xylulose 5-phosphate | cytosol | 2.2.1.7 | - | -
DXPRIi: 1-deoxy-D-xylulose reductoisomerase | 1-deoxy-D-xylulose 5-phosphate + H+ + NADPH -> 2-C-methyl-D-erythritol 4-phosphate + NADP+ | cytosol | 1.1.1.267 | ML_bin_5_GM002128 | -
PDX5PS: Pyridoxine 5'-phosphate synthase | 1-deoxy-D-xylulose 5-phosphate + NAD+ + O-Phospho-4-hydroxy-L-threonine -> CO2 + 2 H2O + H+ + NADH + Pyridoxine 5'-phosphate + Phosphate | cytosol | - | ML_bin_5_GM001300 or (ML_bin_5_GM000669 and ML_bin_5_GM001300) | -
PDX5POi: Pyridoxine 5'-phosphate oxidase | O2 + Pyridoxine 5'-phosphate -> Hydrogen peroxide + Pyridoxal 5'-phosphate | cytosol | 1.4.3.5 | - | -
ALATA_D2: D-alanine transaminase | D-Alanine + Pyridoxal 5'-phosphate -> Pyridoxamine 5'-phosphate + Pyruvate | cytosol | - | ML_bin_5_GM002108 | -
ALATA_L2: Alanine transaminase | L-Alanine + Pyridoxal 5'-phosphate -> Pyridoxamine 5'-phosphate + Pyruvate | cytosol | - | ML_bin_5_GM002108 | -
PYDXS: Pyridoxal 5-phosphate synthase | Glyceraldehyde 3-phosphate + L-Glutamine + D-Ribulose 5-phosphate <-> L-Glutamate + 3 H2O + H+ + Phosphate + Pyridoxal 5'-phosphate | cytosol | 4.3.3.6 | - | -
DHFS: Dihydrofolate synthase | ATP + Dihydropteroate + L-Glutamate -> ADP + 7,8-Dihydrofolate + H+ + Phosphate | cytosol | 6.3.2.12, 6.3.2.17 | ML_bin_5_GM002094 | -
DHFR: Dihydrofolate reductase | 7,8-Dihydrofolate + H+ + NADPH <-> NADP+ + 5,6,7,8-Tetrahydrofolate | cytosol | 1.5.1.3 | - | -
GLUTRS: Glutamyl-tRNA synthetase | ATP + L-Glutamate + TRNA (Glu) -> AMP + L-Glutamyl-tRNA(Glu) + Diphosphate | cytosol | 6.1.1.17, 6.1.1.24 | ML_bin_5_GM001544 | -
GLUTRR: Glutamyl-tRNA reductase | L-Glutamyl-tRNA(Glu) + H+ + NADPH -> L-Glutamate 1-semialdehyde + NADP+ + TRNA (Glu) | cytosol | 1.2.1.70 | - | -
G1SAT: Glutamate-1-semialdehyde aminotransferase | L-Glutamate 1-semialdehyde <-> 5-Amino-4-oxopentanoate | cytosol | 5.4.3.8 | ML_bin_5_GM000180 | -
GSEALD | L-Glutamate 1-semialdehyde + H2O + NADP+ -> L-Glutamate + 2 H+ + NADPH | cytosol | - | - | -
OHPBAT: O-Phospho-4-hydroxy-L-threonine:2-oxoglutarate aminotransferase | L-Glutamate + 2-Oxo-3-hydroxy-4-phosphobutanoate <-> 2-Oxoglutarate + O-Phospho-4-hydroxy-L-threonine | cytosol | 2.6.1.52 | ML_bin_5_GM002005 | -
PDX5PO2: Pyridoxine 5'-phosphate oxidase (anaerboic | NAD+ + Pyridoxine 5'-phosphate -> H+ + NADH + Pyridoxal 5'-phosphate | cytosol | - | - | -
THZPSN: Thiazole phosphate synthesis | ATP + L-Cysteine + 1-deoxy-D-xylulose 5-phosphate + L-Tyrosine -> 4-Hydroxy-benzyl alcohol + 4-Methyl-5-(2-phosphoethyl)-thiazole + L-Alanine + AMP + CO2 + H2O + H+ + Diphosphate | cytosol | - | ML_bin_5_GM000754 | -
TMPPP: Thiamine-phosphate diphosphorylase | 2-Methyl-4-amino-5-hydroxymethylpyrimidine diphosphate + 4-Methyl-5-(2-phosphoethyl)-thiazole + H+ -> Diphosphate + Thiamin monophosphate | cytosol | 2.5.1.3 | ML_bin_5_GM000753 | -
TMPK: Thiamine-phosphate kinase | ATP + Thiamin monophosphate -> ADP + Thiamine diphosphate | cytosol | 2.7.4.16 | - | -
THMDP: Acidphosphatase | 2 H2O + Thiamine diphosphate -> H+ + 2 Phosphate + Thiamin | cytosol | 3.1.3.2 | - | -
AMPMS2: 4-amino-2-methyl-5-phosphomethylpyrimidine synthetase | 5-amino-1-(5-phospho-D-ribosyl)imidazole + H2O + NAD+ -> 4-Amino-2-methyl-5-phosphomethylpyrimidine + 2 Formate + 3 H+ + NADH | cytosol | - | ML_bin_5_GM001180 | -
PMPK: Phosphomethylpyrimidine kinase | 4-Amino-2-methyl-5-phosphomethylpyrimidine + ATP -> 2-Methyl-4-amino-5-hydroxymethylpyrimidine diphosphate + ADP | cytosol | 2.7.4.7 | - | -
ASP1DC: Aspartate 1-decarboxylase | L-Aspartate + H+ -> Beta-Alanine + CO2 | cytosol | 4.1.1.11, 4.1.1.15 | ML_bin_5_GM000332 | -
PANTS: Pantothenate synthase | Beta-Alanine + ATP + (R)-Pantoate -> AMP + H+ + (R)-Pantothenate + Diphosphate | cytosol | 6.3.2.1 | ML_bin_5_GM000343 | -
PNTK: Pantothenate kinase | ATP + (R)-Pantothenate -> D-4'-Phosphopantothenate + ADP + H+ | cytosol | 2.7.1.33 | - | -
PPNCL2: Phosphopantothenate-cysteine ligase | D-4'-Phosphopantothenate + CTP + L-Cysteine -> N-((R)-4-Phosphopantothenoyl)-L-cysteine + CMP + H+ + Diphosphate | cytosol | 6.3.2.5 | ML_bin_5_GM001090 or ML_bin_5_GM001091 | -
PPCDC: Phosphopantothenoylcysteine decarboxylase | N-((R)-4-Phosphopantothenoyl)-L-cysteine + H+ -> CO2 + Pantetheine 4'-phosphate | cytosol | 4.1.1.36 | ML_bin_5_GM001090 or ML_bin_5_GM001091 | -
PTPATi: Pantetheine-phosphate adenylyltransferase | ATP + H+ + Pantetheine 4'-phosphate -> Dephospho-CoA + Diphosphate | cytosol | 2.7.7.3 | ML_bin_5_GM000438 | -
DPCOAK: Dephospho-CoA kinase | ATP + Dephospho-CoA -> ADP + CoA + H+ | cytosol | 2.7.1.24 | ML_bin_5_GM000820 | -
ASPO3: L-aspartate oxidase | L-Aspartate + Ubiquinone-8 -> H+ + Iminoaspartate + Ubiquinol-8 | cytosol | - | ML_bin_5_GM000210 | -
QULNS: Quinolinate synthase | Dihydroxyacetone phosphate + Iminoaspartate -> 2 H2O + Phosphate + Quinolinate | cytosol | 2.5.1.72 | ML_bin_5_GM001192 | -
NNDPR: Nicotinate-nucleotide diphosphorylase (carboxylating) | 2 H+ + 5-Phospho-alpha-D-ribose 1-diphosphate + Quinolinate -> CO2 + Nicotinate D-ribonucleotide + Diphosphate | cytosol | 2.4.2.19 | ML_bin_5_GM001217 | -
ASPO4: L-aspartate oxidase | L-Aspartate + Menaquinone 8 -> H+ + Iminoaspartate + Menaquinol 8 | cytosol | - | ML_bin_5_GM000210 | -
ASPO5: L-aspartate oxidase | L-Aspartate + Fumarate -> H+ + Iminoaspartate + Succinate | cytosol | 1.5.99 | ML_bin_5_GM000210 | -
ASPO6: L-aspartate oxidase | L-Aspartate + O2 -> Hydrogen peroxide + H+ + Iminoaspartate | cytosol | 1.4.3.16 | ML_bin_5_GM000210 | -
BTS3r: Biotin synthase | Dethiobiotin + 2 Sulfur <-> Biotin + Hydrogen sulfide | cytosol | 2.8.1.6 | ML_bin_5_GM001493 or ML_bin_5_GM002189 | -
BTS4: Biotin synthase | S-Adenosyl-L-methionine + Dethiobiotin + Sulfur -> Biotin + 5'-Deoxyadenosine + H+ + L-Methionine | cytosol | 2.8.1.6 | ML_bin_5_GM002189 | -
5DOAN: 5'-deoxyadenosine nuclosidase | 5'-Deoxyadenosine + H2O -> 5'-deoxyribose + Adenine | cytosol | - | - | -
CDPMEK: 4-(cytidine 5'-diphospho)-2-C-methyl-D-erythritol kinase | 4-(cytidine 5'-diphospho)-2-C-methyl-D-erythritol + ATP -> 2-phospho-4-(cytidine 5'-diphospho)-2-C-methyl-D-erythritol + ADP + H+ | cytosol | 2.7.1.148 | ML_bin_5_GM000810 | -
MECDPS: 2-C-methyl-D-erythritol 2,4-cyclodiphosphate synthase | 2-phospho-4-(cytidine 5'-diphospho)-2-C-methyl-D-erythritol -> 2-C-methyl-D-erythritol 2,4-cyclodiphosphate + CMP | cytosol | 4.6.1.12 | ML_bin_5_GM001099 | -
DB4PS: 3,4-Dihydroxy-2-butanone-4-phosphate synthase | D-Ribulose 5-phosphate -> 3,4-dihydroxy-2-butanone 4-phosphate + Formate | cytosol | 4.1.99.12 | ML_bin_5_GM002158 | -
RBFSa: Riboflavin synthase | 4-(1-D-Ribitylamino)-5-aminouracil + 3,4-dihydroxy-2-butanone 4-phosphate -> 6,7-Dimethyl-8-(1-D-ribityl)lumazine + 2 H2O + Phosphate | cytosol | 2.5.1.78, 2.5.1.9 | ML_bin_5_GM001012 or ML_bin_5_GM002159 or (ML_bin_5_GM001012 and ML_bin_5_GM002159) | -
RBFSb: Riboflavin synthase | 2 6,7-Dimethyl-8-(1-D-ribityl)lumazine -> 4-(1-D-Ribitylamino)-5-aminouracil + Riboflavin C17H20N4O6 | cytosol | 2.5.1.9 | ML_bin_5_GM001012 or ML_bin_5_GM002159 or (ML_bin_5_GM001012 and ML_bin_5_GM002159) | -
RBFK: Riboflavin kinase | ATP + Riboflavin C17H20N4O6 -> ADP + FMN C17H19N4O9P + H+ | cytosol | 2.7.1.26 | ML_bin_5_GM001555 | -
FMNAT: FMN adenylyltransferase | ATP + FMN C17H19N4O9P + H+ -> FAD + Diphosphate | cytosol | 2.7.7.2 | ML_bin_5_GM001555 | -
DMPPS: 1-hydroxy-2-methyl-2-(E)-butenyl 4-diphosphate reductase (dmpp) | 1-hydroxy-2-methyl-2-(E)-butenyl 4-diphosphate + H+ + NADH -> Dimethylallyl diphosphate + H2O + NAD+ | cytosol | 1.17.1.2 | ML_bin_5_GM000511 | -
DMATT: Dimethylallyltranstransferase | Dimethylallyl diphosphate + Isopentenyl diphosphate -> Geranyl diphosphate + Diphosphate | cytosol | 2.5.1.1 | - | -
GRTT: Geranyltranstransferase | Geranyl diphosphate + Isopentenyl diphosphate -> Farnesyl diphosphate + Diphosphate | cytosol | 2.5.1.10 | - | -
OCTDPS: Octaprenyl pyrophosphate synthase | Farnesyl diphosphate + 5 Isopentenyl diphosphate -> All-trans-Octaprenyl diphosphate + 5 Diphosphate | cytosol | 2.5.1.90 | - | -
UDCPDPS: Undecaprenyl diphosphate synthase | Farnesyl diphosphate + 8 Isopentenyl diphosphate + H+ -> 8 Diphosphate + Undecaprenyl diphosphate | cytosol | 2.5.1.31 | ML_bin_5_GM002126 | -
GDPDPK: GDP diphosphokinase | ATP + GDP -> AMP + H+ + Guanosine 3',5'-bis(diphosphate) | cytosol | 2.7.6.5 | - | -
PPGPPDP: Guanosine-3',5'-bis(diphosphate) 3'-diphosphatase | H2O + Guanosine 3',5'-bis(diphosphate) -> GDP + Diphosphate | cytosol | 3.1.7.2 | ML_bin_5_GM001179 | -
GTPCI: GTP cyclohydrolase I | GTP + H2O -> 2-Amino-4-hydroxy-6-(erythro-1,2,3-trihydroxypropyl)dihydropteridine triphosphate + Formate + H+ | cytosol | 3.5.4.16 | ML_bin_5_GM000162 | -
DNTPPA: Dihydroneopterin triphosphate pyrophosphatase | 2-Amino-4-hydroxy-6-(erythro-1,2,3-trihydroxypropyl)dihydropteridine triphosphate + H2O -> Dihydroneopterin monophosphate + H+ + Diphosphate | cytosol | 3.6.1.67 | ML_bin_5_GM001512 or ML_bin_5_GM002055 | -
DNMPPA: Dihydroneopterin monophosphate dephosphorylase | Dihydroneopterin monophosphate + H2O -> Dihydroneopterin + Phosphate | cytosol | 3.6.1.- | ML_bin_5_GM001512 or ML_bin_5_GM002055 | -
GTPCII2: GTP cyclohydrolase II (25drapp) | GTP + 3 H2O -> 2,5-Diamino-6-(ribosylamino)-4-(3H)-pyrimidinone 5'-phosphate + Formate + 2 H+ + Diphosphate | cytosol | 3.5.4.25 | ML_bin_5_GM002158 | -
DHPPDA2: Diaminohydroxyphosphoribosylaminopryrimidine deaminase (25drapp) | 2,5-Diamino-6-(ribosylamino)-4-(3H)-pyrimidinone 5'-phosphate + H2O + H+ -> 5-Amino-6-(5'-phosphoribosylamino)uracil + Ammonium | cytosol | 3.5.4.26 | ML_bin_5_GM002161 | -
APRAUR: 5-amino-6-(5-phosphoribosylamino)uracil reductase | 5-Amino-6-(5'-phosphoribosylamino)uracil + H+ + NADPH -> 5-Amino-6-(5'-phosphoribitylamino)uracil + NADP+ | cytosol | 1.1.1.193 | ML_bin_5_GM002161 | -
PMDPHT: Pyrimidine phosphatase | 5-Amino-6-(5'-phosphoribitylamino)uracil + H2O -> 4-(1-D-Ribitylamino)-5-aminouracil + Phosphate | cytosol | 3.1.3.-, 3.1.3.104 | ML_bin_5_GM002159 | -
GTPDPK: GTP diphosphokinase | ATP + GTP -> AMP + Guanosine 3'-diphosphate 5'-triphosphate + H+ | cytosol | 2.7.6.5 | - | -
GDPTPDP: Guanosine 3'-diphosphate 5'-triphosphate 3'-diphosphatase | Guanosine 3'-diphosphate 5'-triphosphate + H2O -> GTP + Diphosphate | cytosol | 3.1.7.2 | ML_bin_5_GM001179 | -
IPDPS: 1-hydroxy-2-methyl-2-(E)-butenyl 4-diphosphate reductase (ipdp) | 1-hydroxy-2-methyl-2-(E)-butenyl 4-diphosphate + H+ + NADH -> H2O + Isopentenyl diphosphate + NAD+ | cytosol | 1.17.1.2 | ML_bin_5_GM000511 | -
MOHMT: 3-methyl-2-oxobutanoate hydroxymethyltransferase | 3-Methyl-2-oxobutanoate + H2O + 5,10-Methylenetetrahydrofolate -> 2-Dehydropantoate + 5,6,7,8-Tetrahydrofolate | cytosol | 2.1.2.11 | ML_bin_5_GM000344 | -
DPR: 2-dehydropantoate 2-reductase | 2-Dehydropantoate + H+ + NADPH -> NADP+ + (R)-Pantoate | cytosol | 1.1.1.169 | - | -
NADDP: NAD diphosphatase | H2O + NAD+ -> AMP + 2 H+ + NMN | cytosol | 3.6.1.22, 3.6.1.9 | ML_bin_5_GM001468 | -
NMNDA: Nicotinamide-nucleotide amidase | H2O + NMN -> Ammonium + Nicotinate D-ribonucleotide | cytosol | 3.5.1.42 | ML_bin_5_GM001152 | -
NADK: NAD kinase | ATP + NAD+ -> ADP + H+ + NADP+ | cytosol | 2.7.1.23 | ML_bin_5_GM001751 | -
NADS1: NAD synthase (nh3) | ATP + Deamino-NAD+ + Ammonium -> AMP + H+ + NAD+ + Diphosphate | cytosol | 6.3.1.5, 6.3.5.1 | ML_bin_5_GM001537 | -
NPHS: Naphthoate synthase | O-Succinylbenzoyl-CoA -> CoA + 1,4-Dihydroxy-2-naphthoate | cytosol | 4.1.3.36 | - | -
RNMK: Ribosylnicotinamide kinase | ATP + N Ribosylnicotinamide -> ADP + H+ + NMN | cytosol | 2.7.1.22 | - | -
DMBI: MNXR18583 | Reduced FMN + H+ + NADH + O2 -> Barbiturate + 5,6-Dimethylbenzimidazole + D-Erythrose 4-phosphate + H2O + NAD+ | cytosol | - | - | -
E4PD: Erythrose 4-phosphate dehydrogenase | D-Erythrose 4-phosphate + H2O + NAD+ <-> 4-Phospho-D-erythronate + 2 H+ + NADH | cytosol | 1.2.1.72 | ML_bin_5_GM001139 or ML_bin_5_GM001851 | -
PERD: Erythronate 4-phosphate (4per) dehydrogenase | 4-Phospho-D-erythronate + NAD+ <-> H+ + NADH + 2-Oxo-3-hydroxy-4-phosphobutanoate | cytosol | 1.1.1.290 | ML_bin_5_GM001204 | -
CHRPL: Chorismate pyruvate lyase | Chorismate -> 4-Hydroxybenzoate + Pyruvate | cytosol | 4.1.3.40 | - | -
FESD1s: Iron-sulfur cluster damage (peroxide, spontaneous) | 2 [4Fe-4S] iron-sulfur cluster + Hydrogen peroxide + 2 H+ -> 2 [3Fe-4S] damaged iron-sulfur cluster + 2 Iron (Fe3+) + 2 H2O | cytosol | - | none (spontaneous) | -
FESR: Iron-sulfur cluster repair | [3Fe-4S] damaged iron-sulfur cluster + Fe2+ -> [4Fe-4S] iron-sulfur cluster | cytosol | - | - | -
FESD2s: Iron-sulfur cluster damage (nitrous oxide, spontaneous) | 2 [4Fe-4S] iron-sulfur cluster + 2 H+ + 2 Nitric oxide -> 2 [3Fe-4S] damaged iron-sulfur cluster + 2 Iron (Fe3+) + H2O + Nitrous oxide | cytosol | - | none (spontaneous) | -